Organism: Saccharomyces cerevisiae S288C
Source: YMDB

Proteins:
Probable 1-acyl-sn-glycerol-3-phosphate acyltransferase (SLC1, YDL052C, P33333); Glycerol-3-phosphate O-acyltransferase 1 (GPT1, YBL011W, P32784); Glycerol-3-phosphate O-acyltransferase 2 (GPT2, YKR067W, P36148); Lysophospholipid acyltransferase (ALE1, YOR175C, Q08548); CDP-diacylglycerol--glycerol-3-phosphate 3-phosphatidyltransferase (PGS1, YCL004W, P25578); Phosphatidate cytidylyltransferase (CDS1, YBR029C, P38221); Cardiolipin synthase (CRD1, YDL142C, Q07560); Lipase 5 (TGL5, YOR081C, Q12043); Lipase 4 (TGL4, YKR089C, P36165); Phosphatidylglycerophosphatase GEP4, mitochondrial (GEP4, YHR100C, P38812); Taz1p (N1NWI7); Cld1p (N1P9W4); Mitochondrial distribution and morphology protein 35 (MDM35, YKL053C-A, O60200); Mitochondrial distribution and morphology protein 10 (MDM10, YAL010C, P18409); Maintenance of mitochondrial morphology protein 1 (MMM1, YLL006W, P41800); Mitochondrial distribution and morphology protein 34 (MDM34, YGL219C, P53083); Phosphatidate cytidylyltransferase, mitochondrial (TAM41, YGR046W, P53230); Protein UPS1, mitochondrial (UPS1, YLR193C, Q05776); Lysophosphatidic acid:oleoyl-CoA acyltransferase 1 (LOA1, YPR139C, Q06508); Mitochondrial distribution and morphology protein 12 (MDM12, YOL009C, Q92328)

Metabolites:
Coenzyme A; Glycerol 3-phosphate; Pyrophosphate; LPA(16:0/0:0); Cytidine triphosphate; Palmityl-CoA; Dihydroxyacetone phosphate; Cytidine monophosphate; NADPH; NADP; hexadec-2-enoyl-CoA; palmitoyl-CoA; hydron; water; phosphate; PA(16:0/16:1(9Z)); CL(10:0/18:0/18:1(11Z)/26:0); 1-MLCL(0:0/16:0/16:0/16:0); 2-MLCL(16:0/16:0/16:0/0:0); CDP-DG(10:0/18:0); CDP-DG(18:1(11Z)/26:0); PA(10:0/18:0); PGP(16:0/16:0); PG(16:0/16:0); Glycerone phosphate

Reactions of these enzymes among the pathway's metabolites:
1. PA(10:0/18:0) + Hydrogen Ion + Cytidine triphosphate => Pyrophosphate + CDP-DG(10:0/18:0); enzyme: Phosphatidate cytidylyltransferase (CDS1), Phosphatidate cytidylyltransferase, mitochondrial (TAM41)
2. CDP-DG(10:0/18:0) + Glycerol 3-phosphate => PGP(16:0/16:0) + Hydrogen Ion + Cytidine monophosphate; enzyme: CDP-diacylglycerol--glycerol-3-phosphate 3-phosphatidyltransferase (PGS1)
3. PGP(16:0/16:0) + water => phosphate + PG(16:0/16:0); enzyme: Phosphatidylglycerophosphatase GEP4, mitochondrial (GEP4)
4. PG(16:0/16:0) + CDP-DG(18:1(11Z)/26:0) => Cytidine monophosphate + Hydrogen Ion + CL(10:0/18:0/18:1(11Z)/26:0); enzyme: Cardiolipin synthase (CRD1)
5. CL(10:0/18:0/18:1(11Z)/26:0) => 1-MLCL(0:0/16:0/16:0/16:0); enzyme: Cld1p (N1P9W4)
6. 2-MLCL(16:0/16:0/16:0/0:0) => CL(10:0/18:0/18:1(11Z)/26:0); enzyme: Taz1p (N1NWI7)

Pathway: Cardiolipin Biosynthesis CL(10:0/18:0/18:1(11Z)/26:0) (PW005641)